mh1_transposed_filled_constrained (YahyaFarooqi/AntiGEM): Histidine metabolism
Organism: Bacillus subtilis subsp. subtilis str. 168
6 reactions and 6 genes.
The model file names no subsystems; reactions are grouped by the subsystem or pathway that their identifiers have in BiGG, VMH, KEGG or MetaCyc, so a group may be only a fragment of its pathway.

1. Histidinol-phosphatase, EC 3.1.3.15
   H2O + L-Histidinol phosphate → L-Histidinol + Phosphate  (cytosol)
   Genes: hisK [BSU29620]

2. Histidinol dehydrogenase, EC 1.1.1.23
   H2O + L-Histidinol + 2 NAD+ → 3 H+ + L-Histidine + 2 NADH  (cytosol)
   Genes: hisD [BSU34910]

3. 1-(5-phosphoribosyl)-5-[(5-phosphoribosylamino)methylideneamino)imidazole-4-carboxamide isomerase, EC 5.3.1.16
   1-(5-Phosphoribosyl)-5-[(5-phosphoribosylamino)methylideneamino]imidazole-4-carboxamide ⇌ 5-[(5-phospho-1-deoxyribulos-1-ylamino)methylideneamino]-1-(5-phosphoribosyl)imidazole-4-carboxamide  (cytosol)
   Genes: hisA [BSU34880]

4. Phosphoribosylpyrophosphate synthetase, EC 2.7.6.1
   ATP + Alpha-D-Ribose 5-phosphate ⇌ AMP + H+ + 5-Phospho-alpha-D-ribose 1-diphosphate  (cytosol)
   Genes: prs [BSU00510]

5. ATP phosphoribosyltransferase, EC 2.4.2.17
   ATP + 5-Phospho-alpha-D-ribose 1-diphosphate ⇌ Diphosphate + 1-(5-Phosphoribosyl)-ATP  (cytosol)
   Genes: hisG [BSU34920]

6. Phosphoribosyl-ATP pyrophosphatase, EC 3.6.1.31
   H2O + 1-(5-Phosphoribosyl)-ATP → H+ + Diphosphate + 1-(5-Phosphoribosyl)-AMP  (cytosol)
   Genes: hisIE [BSU34860]